Nitrogen cycle - Cyanobacterium sp. HL-69
KEGG pathway cyl01310
Organism: Cyanobacterium sp. HL-69 (Prokaryotes > Bacteria > Cyanobacteriota > Cyanobacterium)
Derived from the reference map by orthology, which does not show that the pathway is active here.
Class: Pathway map

This map is essentially the same as map00910 Nitrogen metabolism, but an emphasis here is how chemical compounds are transformed as a biogeochemical cycle and how different microorganisms are involved in specific transformation processes represented by KEGG module M numbers. They include: nitrogen fixation of converting atmospheric nitrogen to ammonia by diazotrophs, such as Rhizobium and Klebsiella, nitrification or oxidation of ammonia to nitrite and nitrate by denitrifying bacteria, such as Nitrosospira, denitrification or reduction of nitrate ultimately to molecular nitrogen by denitrifying bacteria, such as Pseudomonas, dissimilatory nitrate reduction from nitrate to ammonia by many bacteria including Enterobacteria, and annamox or anaerobic ammonium oxidation for conversion of nitrite and ammonium ion directly to molecular nitrogen by certain Planctomycetota. In the nitrogen cycle, eukaryotes are involved only in the energy-consuming assimilatory nitrate reduction. More details of organism groups responsible for each transformation step can be viewed from Taxonomy mapping.

Assimilatory nitrate reduction, nitrate => ammonia (module M00531, complete in this genome)
1. Nitrate => Nitrite. Nitrite + H2O + 2 Oxidized ferredoxin <=> Nitrate + 2 Reduced ferredoxin (R00791, EC 1.7.7.2). Catalysed by ferredoxin-nitrate reductase: narB (AA637_10215).
2. Nitrite => Ammonia. Ammonia + 2 H2O + 6 Oxidized ferredoxin <=> Nitrite + 6 Reduced ferredoxin + 6 H+ (R00790, EC 1.7.7.1). Catalysed by ferredoxin-nitrite reductase: nirA (AA637_06910).

Modules complete in this genome
- Assimilatory nitrate reduction, nitrate => ammonia (M00531)
